1,3-propanediol biosynthesis (engineered) in Stanieria cyanosphaera
Subsystem of Stanieria-Cyanosphaera (paromita98/RECONSTRUCTION-OF-GENOME-SCALE-METABOLIC-MODEL), a genome-scale metabolic model of Stanieria cyanosphaera. It holds 28 reactions and 4 genes.

reaction | equation | compartment | EC | gene rule | PMID
ATP:D-glucose 6-phosphotransferase | D-Glucose + ATP → H+ + ADP + D-glucose-6-phosphate | cytosol | 2.7.1.1, 2.7.1.2 | - | -
D-glucose-6-phosphate aldose-ketose-isomerase | D-glucose-6-phosphate ⇌ D-fructose-6-phosphate | cytosol | 5.3.1.9 | NC_019748_1_2183164_2184684 | -
ATP:D-fructose-6-phosphate 1-phosphotransferase | ATP + D-fructose-6-phosphate → H+ + ADP + D-fructose-1,6-bisphosphate | cytosol | 2.7.1.11 | NC_019748_1_637072_636005 | -
D-fructose-1,6-bisphosphate D-glyceraldehyde-3-phosphate-lyase (glycerone-phosphate-forming) | D-fructose-1,6-bisphosphate ⇌ Glycerone-phosphate + Glyceraldehyde3-phosphate | cytosol | 4.1.2.13, 4.1.2.7 | NC_019748_1_4813923_4814960 | -
sn-Glycerol-3-phosphate:NAD+ 2-oxidoreductase | H+ + NADH + Glycerone-phosphate → NAD + Glycerol-3-phosphate | cytosol | 1.1.1.8 | NC_019748_1_3718543_3719454 | -
Sedoheptulose 1,7-bisphosphate D-glyceraldehyde-3-phosphate-lyase | Sedoheptulose 1,7-bisphosphate ⇌ Glycerone-phosphate + D-Erythrose4-phosphate | cytosol | 4.1.2.13, 4.1.2.7 | NC_019748_1_4813923_4814960 | -
D-Fructose 1-phosphate D-glyceraldehyde-3-phosphate-lyase | D-fructose-1-phosphate ⇌ Glycerone-phosphate + D-Glyceraldehyde | cytosol | 4.1.2.13, 4.1.2.7 | NC_019748_1_4813923_4814960 | -
beta-D-fructose-1,6-bisphosphate D-glyceraldehyde-3-phosphate-lyase (glycerone-phosphate-forming) | 1,6-di-O-phosphonato-beta-D-fructofuranose ⇌ Glycerone-phosphate + Glyceraldehyde3-phosphate | cytosol | 4.1.2.13, 4.1.2.7 | NC_019748_1_4813923_4814960 | -
CTP:D-fructose-6-phosphate 1-phosphotransferase | CTP + D-fructose-6-phosphate → H+ + CDP + D-fructose-1,6-bisphosphate | cytosol | 2.7.1.11 | NC_019748_1_637072_636005 | -
UTP:D-fructose-6-phosphate 1-phosphotransferase | UTP + D-fructose-6-phosphate → H+ + UDP + D-fructose-1,6-bisphosphate | cytosol | 2.7.1.11 | NC_019748_1_637072_636005 | -
ITP:D-fructose-6-phosphate 1-phosphotransferase | ITP + D-fructose-6-phosphate → H+ + IDP + D-fructose-1,6-bisphosphate | cytosol | 2.7.1.11 | NC_019748_1_637072_636005 | -
beta-D-Glucose 6-phosphate ketol-isomerase | beta-D-Glucose 6-phosphate ⇌ D-fructose-6-phosphate | cytosol | 5.3.1.9 | NC_019748_1_2183164_2184684 | -
alpha-D-Glucose 6-phosphate ketol-isomerase | D-glucose-6-phosphate ⇌ beta-D-Glucose 6-phosphate | cytosol | 5.3.1.9 | NC_019748_1_2183164_2184684 | -
ATP:beta-D-glucose 6-phosphotransferase | ATP + beta-D-Glucose → H+ + ADP + beta-D-Glucose 6-phosphate | cytosol | 2.7.1.1, 2.7.1.2 | - | -
ATP:Sedoheptulose 7-phosphate 1-phosphotransferase | ATP + Sedoheptulose7-phosphate → H+ + ADP + Sedoheptulose 1,7-bisphosphate | cytosol | 2.7.1.11 | NC_019748_1_637072_636005 | -
CTP:Sedoheptulose 7-phosphate 1-phosphotransferase | CTP + Sedoheptulose7-phosphate → H+ + CDP + Sedoheptulose 1,7-bisphosphate | cytosol | 2.7.1.11 | NC_019748_1_637072_636005 | -
UTP:Sedoheptulose 7-phosphate 1-phosphotransferase | UTP + Sedoheptulose7-phosphate → H+ + UDP + Sedoheptulose 1,7-bisphosphate | cytosol | 2.7.1.11 | NC_019748_1_637072_636005 | -
ITP:Sedoheptulose 7-phosphate 1-phosphotransferase | ITP + Sedoheptulose7-phosphate → H+ + IDP + Sedoheptulose 1,7-bisphosphate | cytosol | 2.7.1.11 | NC_019748_1_637072_636005 | -
ATP:D-tagatose-6-phosphate 1-phosphotransferase | ATP + D-Tagatose 6-phosphate → H+ + ADP + D-Tagatose 1,6-biphosphate | cytosol | 2.7.1.11 | NC_019748_1_637072_636005 | -
CTP:D-Tagatose 6-phosphate 1-phosphotransferase | CTP + D-Tagatose 6-phosphate → H+ + CDP + D-Tagatose 1,6-biphosphate | cytosol | 2.7.1.11 | NC_019748_1_637072_636005 | -
UTP:D-Tagatose 6-phosphate 1-phosphotransferase | UTP + D-Tagatose 6-phosphate → H+ + UDP + D-Tagatose 1,6-biphosphate | cytosol | 2.7.1.11 | NC_019748_1_637072_636005 | -
ITP:D-Tagatose 6-phosphate 1-phosphotransferase | ITP + D-Tagatose 6-phosphate → H+ + IDP + D-Tagatose 1,6-biphosphate | cytosol | 2.7.1.11 | NC_019748_1_637072_636005 | -
ATP:alpha-D-glucose 6-phosphotransferase | ATP + ALPHA-D-GLUCOSE → H+ + ADP + 6-O-phosphonato-alpha-D-glucopyranose | cytosol | 2.7.1.1, 2.7.1.2 | - | -
alpha-D-Glucose 6-phosphate ketol-isomerase | 6-O-phosphonato-alpha-D-glucopyranose ⇌ 6-O-phosphonato-beta-D-fructofuranose | cytosol | 5.3.1.9 | NC_019748_1_2183164_2184684 | -
CTP:D-fructose-6-phosphate 1-phosphotransferase | CTP + 6-O-phosphonato-beta-D-fructofuranose → H+ + CDP + 1,6-di-O-phosphonato-beta-D-fructofuranose | cytosol | 2.7.1.11 | NC_019748_1_637072_636005 | -
UTP:D-fructose-6-phosphate 1-phosphotransferase | UTP + 6-O-phosphonato-beta-D-fructofuranose → H+ + UDP + 1,6-di-O-phosphonato-beta-D-fructofuranose | cytosol | 2.7.1.11 | NC_019748_1_637072_636005 | -
ITP:D-fructose-6-phosphate 1-phosphotransferase | ITP + 6-O-phosphonato-beta-D-fructofuranose → H+ + IDP + 1,6-di-O-phosphonato-beta-D-fructofuranose | cytosol | 2.7.1.11 | NC_019748_1_637072_636005 | -
ATP:D-fructose-6-phosphate 1-phosphotransferase | ATP + 6-O-phosphonato-beta-D-fructofuranose → H+ + ADP + 1,6-di-O-phosphonato-beta-D-fructofuranose | cytosol | 2.7.1.11 | NC_019748_1_637072_636005 | -